KBase model GCF_000754275.1: Pantothenate and CoA biosynthesis
Organism: Pasteurella multocida
11 reactions and 6 genes.
The model file names no subsystems; reactions are grouped by the subsystem or pathway that their identifiers have in BiGG, VMH, KEGG or MetaCyc, so a group may be only a fragment of its pathway.

1. ATP:pantothenate 4'-phosphotransferase, EC 2.7.1.33
   ATP + PAN ⇌ ADP + H+ + 4-phosphopantothenate  (cytosol)
   Genes: DR93_RS00900

2. (R)-4'-Phosphopantothenate:L-cysteine ligase, EC 6.3.2.5
   CTP + L-Cysteine + 4-phosphopantothenate → PPi + CMP + 2 H+ + (R)-4'-Phosphopantothenoyl-L-cysteine  (cytosol)
   Genes: DR93_RS04000

3. N-[(R)-4'-Phosphopantothenoyl]-L-cysteine carboxy-lyase, EC 4.1.1.36
   H+ + (R)-4'-Phosphopantothenoyl-L-cysteine → CO2 + Phosphopantetheine  (cytosol)
   Genes: DR93_RS04000

4. ATP:pantetheine-4'-phosphate adenylyltransferase, EC 2.7.7.3
   ATP + Phosphopantetheine ⇌ PPi + Dephospho-CoA  (cytosol)
   Genes: DR93_RS02695

5. ATP:dephospho-CoA 3'-phosphotransferase, EC 2.7.1.24
   ATP + Dephospho-CoA → ADP + CoA + H+  (cytosol)
   Genes: DR93_RS09760

6. (R)-4'-Phosphopantothenate:L-cysteine ligase, EC 6.3.2.5, 6.3.2.51
   ATP + L-Cysteine + 4-phosphopantothenate → PPi + AMP + 2 H+ + (R)-4'-Phosphopantothenoyl-L-cysteine  (cytosol)
   Genes: DR93_RS04000

7. (R)-Pantoate:NADP+ 2-oxidoreductase, EC 1.1.1.169
   NADP + Pantoate ⇌ NADPH + H+ + 2-Dehydropantoate  (cytosol)
   Genes: DR93_RS02580

8. 2,3-Dihydroxy-3-methylbutanoate:NADP+ oxidoreductase (isomerizing), EC 1.1.1.86
   NADPH + H+ + ALCTT ⇌ NADP + 2,3-Dihydroxy-isovalerate  (cytosol)
   Genes: DR93_RS02580

9. 2,3-Dihydroxy-3-methylbutanoate hydro-lyase, EC 4.2.1.9
   2,3-Dihydroxy-isovalerate → H2O + 3-Methyl-2-oxobutanoate  (cytosol)
   Genes: DR93_RS02330

10. 5,10-Methylenetetrahydrofolate:3-methyl-2-oxobutanoate hydroxymethyltransferase, EC 2.1.2.11
   H2O + 3-Methyl-2-oxobutanoate + 5-10-Methylenetetrahydrofolate → Tetrahydrofolate + 2-Dehydropantoate  (cytosol)

11. CoA:apo-[acyl-carrier-protein] pantetheinephosphotransferase, EC 2.7.8.-, 2.7.8.7
   CoA + apo-ACP → Adenosine 3-5-bisphosphate + ACP  (cytosol)